Pathway: Carbon fixation in photosynthetic organisms - Flavobacterium psychrophilum v4-33
KEGG pathway fpk00710
Organism: Flavobacterium psychrophilum v4-33 (Prokaryotes > Bacteria > Bacteroidota > Flavobacterium)
Projected from a reference pathway through KEGG orthologs, so not all of it need apply to this organism.
Class: Metabolism > Energy metabolism

## Reductive pentose phosphate cycle (Calvin cycle) (module M00165, partly present)
Step 1: CO2 + D-Ribulose 1,5-bisphosphate => 3-Phospho-D-glycerate. Reaction R00024. No gene is listed for this step.
Step 2: 3-Phospho-D-glycerate => 3-Phospho-D-glyceroyl phosphate. ATP + 3-Phospho-D-glycerate <=> ADP + 3-Phospho-D-glyceroyl phosphate (R01512, EC 2.7.2.3). Catalysed by phosphoglycerate kinase: pgk (IA06_00020).
Step 3: 3-Phospho-D-glyceroyl phosphate => D-Glyceraldehyde 3-phosphate. D-Glyceraldehyde 3-phosphate + Orthophosphate + NAD+ <=> 3-Phospho-D-glyceroyl phosphate + NADH + H+ (R01061, EC 1.2.1.12). Catalysed by glyceraldehyde 3-phosphate dehydrogenase (phosphorylating): IA06_05760, IA06_07020, IA06_07725.
Step 4: D-Glyceraldehyde 3-phosphate <=> Glycerone phosphate (R01015, EC 5.3.1.1). Catalysed by triosephosphate isomerase (TIM): IA06_06815.
Step 5: D-Glyceraldehyde 3-phosphate + Glycerone phosphate => D-Fructose 1,6-bisphosphate. D-Fructose 1,6-bisphosphate <=> Glycerone phosphate + D-Glyceraldehyde 3-phosphate (R01068, EC 4.1.2.13). Catalysed by fructose-bisphosphate aldolase, class II: IA06_01550.
Step 6: D-Fructose 1,6-bisphosphate => D-Fructose 6-phosphate. D-Fructose 1,6-bisphosphate + H2O <=> D-Fructose 6-phosphate + Orthophosphate (R00762, EC 3.1.3.11). Catalysed by fructose-1,6-bisphosphatase I: IA06_01420.
Step 7: D-Fructose 6-phosphate + D-Glyceraldehyde 3-phosphate <=> D-Erythrose 4-phosphate + D-Xylulose 5-phosphate (R01067, EC 2.2.1.1). Catalysed by transketolase: IA06_03360, IA06_03365.
Step 8: D-Erythrose 4-phosphate + Glycerone phosphate => Sedoheptulose 1,7-bisphosphate. Sedoheptulose 1,7-bisphosphate <=> Glycerone phosphate + D-Erythrose 4-phosphate (R01829, EC 4.1.2.13). Catalysed by fructose-bisphosphate aldolase, class II: IA06_01550.
Step 9: From the product of step 7: D-Erythrose 4-phosphate + D-Fructose 6-phosphate => Sedoheptulose 7-phosphate + D-Glyceraldehyde 3-phosphate. Sedoheptulose 7-phosphate + D-Glyceraldehyde 3-phosphate <=> D-Erythrose 4-phosphate + D-Fructose 6-phosphate (R08575, EC 2.2.1.2). Catalysed by transaldolase: IA06_04900.
Step 10: From the product of step 8: Sedoheptulose 1,7-bisphosphate => Sedoheptulose 7-phosphate. Reaction R01845. No gene is listed for this step.
Step 11: Sedoheptulose 7-phosphate + D-Glyceraldehyde 3-phosphate <=> D-Ribose 5-phosphate + D-Xylulose 5-phosphate (R01641, EC 2.2.1.1). Catalysed by transketolase: IA06_03360, IA06_03365.
Step 12: D-Ribose 5-phosphate <=> D-Ribulose 5-phosphate (R01056, EC 5.3.1.6). Catalysed by ribose 5-phosphate isomerase B: IA06_12320.
Step 13: From the product of step 11: D-Xylulose 5-phosphate => D-Ribulose 5-phosphate. D-Ribulose 5-phosphate <=> D-Xylulose 5-phosphate (R01529, EC 5.1.3.1). Catalysed by ribulose-phosphate 3-epimerase: IA06_10025.
Step 14: D-Ribulose 5-phosphate => D-Ribulose 1,5-bisphosphate. Reaction R01523. No gene is listed for this step.

## Further reactions
  Oxaloacetate => (S)-Malate. (S)-Malate + NAD+ <=> Oxaloacetate + NADH + H+ (R00342, EC 1.1.1.37). Catalysed by malate dehydrogenase: IA06_02590.
  Oxaloacetate => Phosphoenolpyruvate. ATP + Oxaloacetate <=> ADP + Phosphoenolpyruvate + CO2 (R00341, EC 4.1.1.49). Catalysed by phosphoenolpyruvate carboxykinase (ATP): IA06_11740.
  (S)-Malate <=> Pyruvate + CO2. (S)-Malate + NADP+ <=> Pyruvate + CO2 + NADPH + H+ (R00216, EC 1.1.1.40). Catalysed by malate dehydrogenase (oxaloacetate-decarboxylating)(NADP+): IA06_10415.
